Biosynthesis of ansamycins - Pseudomonas sp. Os17
KEGG pathway psos01051
Organism: Pseudomonas sp. Os17 (Prokaryotes > Bacteria > other Gammaproteobacteria > Pseudomonas)
Genes are placed on KEGG's reference pathway by orthology. The organism may not use every step.
Class: Metabolism > Metabolism of terpenoids and polyketides

Reactions:
  UDP-kanosamine <=> Kanosamine (R06587). Catalysed by AHBA synthesis associated protein: Sare_1257 (POS17_3698).
  Aminofructose 6-phosphate => Iminoerythrose 4-phosphate. Aminofructose 6-phosphate + D-Ribose 5-phosphate <=> Iminoerythrose 4-phosphate + Sedoheptulose 7-phosphate (R06590, EC 2.2.1.1). Catalysed by transketolase: POS17_5722.
  AminoDHQ => 5-Amino-5-deoxy-3-dehydroshikimate. AminoDHQ <=> 5-Amino-5-deoxy-3-dehydroshikimate + H2O (R06593). Catalysed by 5-deoxy-5-amino-3-dehydroquinate dehydratase: POS17_3697.
